Citric acid cycle in Ureaplasma urealyticum serovar 8 str. ATCC 27618
Subsystem of AGORA 1.03 Ureaplasma urealyticum serovar 8 str. ATCC 27618, a genome-scale metabolic model of Ureaplasma urealyticum serovar 8 str. ATCC 27618. It holds 3 reactions.

1. fumarate reductase
   Fumarate + Menaquinol 8 => Menaquinone 8 + Succinate  (cytosol)

2. fumarate reductase, EC 1.3.99.1
   2-Demethylmenaquinol 8 + Fumarate => 2-Demethylmenaquinone 8 + Succinate  (cytosol)

3. fumarate reductase
   Fumarate + Ubiquinol-8 => Ubiquinone-8 + Succinate  (cytosol)